Carbon fixation pathways in prokaryotes - Buchnera aphidicola LL01 (Acyrthosiphon pisum)
KEGG pathway bua00720
Organism: Buchnera aphidicola LL01 (Acyrthosiphon pisum) (Prokaryotes > Bacteria > Enterobacteria > Buchnera)
Projected from a reference pathway through KEGG orthologs, so not all of it need apply to this organism.
Class: Metabolism > Energy metabolism

Carbon fixation is an important pathway for autotrophs living in various environments. Plants and cyanobacteria fix CO2 as organic compounds using solar energy mainly by the reductive pentose phosphate cycle (also called Calvin cycle, Calvin-Benson cycle, or Calvin-Benson-Bassham cycle). There are, at least, five additional carbon fixation pathways known to exist in autotrophic bacteria and archaea, which differ in reducing compounds, energy source, and oxygen sensitivity of enzymes. (i) The reductive citric acid cycle (Arnon-Buchanan cycle) is found in microaerophiles and anaerobes, such as green sulfur bacteria. In one complete turn of this cycle, four molecules of CO2 are fixed by the enzymes that are sensitive to oxygen, resulting in the production of one molecule of oxaloacetate, which is itself an intermediate of the cycle. (ii) The reductive acetyl-CoA pathway (Wood-Ljungdahl pathway) is found in strictly anaerobic bacteria and archaea (Proteobacteria, Planctomycetes, Spirochaetes, and Euryarchaeota), some of which are methane-forming. A bifunctional enzyme, carbon monoxide dehydrogenase/acetyl-CoA synthase, catalyzes the reactions from CO2 to CO and from CO2 to a methyl group, and then to generate acetyl-CoA. (iii) The 3-hydroxypropionate bicycle is found in some green non-sulphur bacteria of the family Chloroflexaceae. In one complete turn of this bicycle, three molecules of bicarbonate are converted into one molecule of pyruvate. In addition, this bicycle provides the secondary benefit of useful intermediates for biosynthesis: acetyl-CoA, glyoxylate, and succinyl-CoA. (iv) The hydroxypropionate-hydroxybutyrate cycle is found in aerobic Crenarchaeota, Acidianus, Metallosphaera, and Sulfolobales. Some of the intermediates and the carboxylation reactions are the same as in the 3-hydroxypropionate bicycle. One complete turn of this cycle generates two molecules of acetyl-CoA, one of which is reutilized in the the cycle and the other is removed for cell material biosynthesis. (v) The dicarboxylate-hydroxybutyrate cycle was named after its intermediates: succinate (a kind of dicarboxylate) and hydroxybutyrate. This cycle has been found only in Ignicoccus hospitals, a strictly anaerobic hyperthermophilic archaea. Recent genome study suggests that this cycle may exist in Desulfurococcales (to which Ignicoccus belongs) and Thermoproteales (a taxon close to the origin of archaea). The first half of the cycle, from acetyl-CoA to succinate-CoA, corresponds to the reductive citric acid cycle and the latter half of the cycle, from succinate-CoA to two molecules of acetyl-CoA, corresponds to the hydroxypropionate-hydroxybutyrate cycle.

## Reactions
  10-Formyltetrahydrofolate => 5,10-Methenyltetrahydrofolate. 5,10-Methenyltetrahydrofolate + H2O <=> 10-Formyltetrahydrofolate + H+ (R01655, EC 3.5.4.9). Catalysed by methylenetetrahydrofolate dehydrogenase (NADP+) / methenyltetrahydrofolate cyclohydrolase: CWO_02575.
  5,10-Methenyltetrahydrofolate => 5,10-Methylenetetrahydrofolate. 5,10-Methylenetetrahydrofolate + NADP+ <=> 5,10-Methenyltetrahydrofolate + NADPH (R01220, EC 1.5.1.5). Catalysed by methylenetetrahydrofolate dehydrogenase (NADP+) / methenyltetrahydrofolate cyclohydrolase: CWO_02575.
  5,10-Methylenetetrahydrofolate => 5-Methyltetrahydrofolate. 5-Methyltetrahydrofolate + NAD+ <=> 5,10-Methylenetetrahydrofolate + NADH + H+ (R07168, EC 1.5.1.54). Catalysed by methylenetetrahydrofolate reductase (NADH): metF (CWO_00210).
  Acetyl phosphate <=> Acetate. ATP + Acetate <=> ADP + Acetyl phosphate (R00315, EC 2.7.2.1). Catalysed by acetate kinase: CWO_00890.
